Pyrimidine metabolism in Kamptonema formosum PCC 6407
Subsystem of Oscillatoria_formosa_PCC_6407_net_KBase_model (jackmeersman/ComputationalBiologyResearch), a genome-scale metabolic model of Kamptonema formosum PCC 6407. It holds 36 reactions and 42 genes.
The model file names no subsystems; reactions are grouped by the subsystem or pathway that their identifiers have in BiGG, VMH, KEGG or MetaCyc, so a group may be only a fragment of its pathway.

- ATP + CMP + H+ <-> ADP + CDP in the cytosol_0. ATP:CMP phosphotransferase (EC 2.7.4.14, 2.7.4.25), encoded by kb|g.32187.CDS.5416.
- ATP + CDP <-> ADP + CTP in the cytosol_0. ATP CDP phosphotransferase (EC 2.7.4.6), encoded by kb|g.32187.CDS.3113.
- ATP + NH3 + UTP <-> ADP + Phosphate + CTP + 2 H+ in the cytosol_0. UTP:ammonia ligase(ADP-forming) (EC 6.3.4.2), encoded by ((kb|g.32187.CDS.4439)) or ((kb|g.32187.CDS.4847)).
- CTP + trdrd -> trdox + H2O + dCTP in the cytosol_0. 2 Deoxyuridine 5 triphosphate oxydized thioredoxin 2 oxidoreductase (EC 1.17.4.2), encoded by unknown gene.
- ATP + dCDP <-> ADP + dCTP in the cytosol_0. ATP dCDP phosphotransferase (EC 2.7.4.6), encoded by kb|g.32187.CDS.3113.
- NADPH + H+ + trdox <-> NADP + trdrd in the cytosol_0. NADPH oxidized thioredoxin oxidoreductase (EC 1.6.4.5, 1.8.1.9), encoded by kb|g.32187.CDS.4064 or kb|g.32187.CDS.949.
- ATP + H+ + dCMP <-> ADP + dCDP in the cytosol_0. ATP dCMP phosphotransferase (EC 2.7.4.14, 2.7.4.25), encoded by kb|g.32187.CDS.5416.
- H2O + H+ + dCMP -> NH3 + dUMP in the cytosol_0. dCMP aminohydrolase (EC 3.5.4.12), encoded by kb|g.32187.CDS.3782.
- ATP + H+ + dUMP <-> ADP + dUDP in the cytosol_0. ATP dUMP phosphotransferase (EC 2.7.4.4, 2.7.4.9), encoded by ((kb|g.32187.CDS.5878)) or ((kb|g.32187.CDS.4708)).
- ATP + dUDP <-> ADP + dUTP in the cytosol_0. ATP dUDP phosphotransferase (EC 2.7.4.6), encoded by kb|g.32187.CDS.3113.
- H2O + dUTP -> PPi + 2 H+ + dUMP in the cytosol_0. dUTP nucleotidohydrolase (EC 3.6.1.19, 3.6.1.23), encoded by ((kb|g.32187.CDS.3721)) or ((kb|g.32187.CDS.832)).
- H2O + dUMP -> Phosphate + Deoxyuridine in the cytosol_0. 2 Deoxyuridine 5 monophosphate phosphohydrolase (EC 3.1.3.5), encoded by kb|g.32187.CDS.5744 or kb|g.32187.CDS.352.
- 5-10-Methylenetetrahydrofolate + dUMP -> dTMP + Dihydrofolate in the cytosol_0. 5,10-Methylenetetrahydrofolate:dUMP C-methyltransferase (EC 2.1.1.45), encoded by kb|g.32187.CDS.5612.
- ATP + H+ + dTMP <-> ADP + dTDP in the cytosol_0. ATP:dTMP phosphotransferase (EC 2.7.4.12, 2.7.4.13, 2.7.4.9), encoded by kb|g.32187.CDS.4017 or kb|g.32187.CDS.978.
- ATP + dTDP <-> ADP + TTP in the cytosol_0. ATP dTDP phosphotransferase (EC 2.7.4.6), encoded by kb|g.32187.CDS.3113.
- PRPP + Orotate -> PPi + H+ + Orotidylic acid in the cytosol_0. Orotidine 5 phosphate diphosphate phospho alpha D ribosyl transferase (EC 2.4.2.10), encoded by ((kb|g.32187.CDS.4389 or kb|g.32187.CDS.2690)) or ((kb|g.32187.CDS.5774)).
- H+ + Orotidylic acid -> CO2 + UMP in the cytosol_0. orotidine 5 phosphate carboxy lyase UMP forming (EC 4.1.1.23), encoded by kb|g.32187.CDS.6110 or kb|g.32187.CDS.2308 or kb|g.32187.CDS.2690.
- GTP + Uridine <-> GDP + H+ + UMP in the cytosol_0. GTP:uridine 5'-phosphotransferase (EC 2.7.1.48), encoded by kb|g.32187.CDS.2013.
- ATP + H+ + UMP <-> ADP + UDP in the cytosol_0. ATP UMP phosphotransferase (EC 2.7.4.14, 2.7.4.22, 2.7.4.4), encoded by ((kb|g.32187.CDS.5878)) or ((kb|g.32187.CDS.3341 or kb|g.32187.CDS.6554)) or ((kb|g.32187.CDS.4708)).
- ATP + Uridine <-> ADP + H+ + UMP in the cytosol_0. ATP:uridine 5'-phosphotransferase (EC 2.7.1.48), encoded by kb|g.32187.CDS.2013.
- ITP + Uridine <-> H+ + IDP + UMP in the cytosol_0. ITP:uridine 5'-phosphotransferase (EC 2.7.1.48), encoded by kb|g.32187.CDS.2013.
- ITP + Cytidine <-> CMP + H+ + IDP in the cytosol_0. ITP:cytidine 5'-phosphotransferase (EC 2.7.1.48), encoded by kb|g.32187.CDS.5416.
- H2O + S-Dihydroorotate <-> H+ + N-Carbamoyl-L-aspartate in the cytosol_0. (S)-Dihydroorotate amidohydrolase (EC 3.5.2.3), encoded by kb|g.32187.CDS.4171 or kb|g.32187.CDS.1001 or kb|g.32187.CDS.4340.
- GTP + Cytidine <-> GDP + CMP + H+ in the cytosol_0. GTP:cytidine 5'-phosphotransferase (EC 2.7.1.-, 2.7.1.48), encoded by kb|g.32187.CDS.2013.
- Uracil + ribose-5-phosphate -> H2O + Pseudouridine 5'-phosphate in the cytosol_0. uracil hydro lyase adding D ribose 5 phosphatepseudouridine 5 phosphate forming (EC 3.2.-.-, 4.2.1.70), encoded by ((kb|g.32187.CDS.1096 or kb|g.32187.CDS.4173) and (kb|g.32187.CDS.6625)) or ((kb|g.32187.CDS.5897) and (kb|g.32187.CDS.4853) and (kb|g.32187.CDS.4003)).
- Uracil + PRPP -> PPi + H+ + UMP in the cytosol_0. UMP diphosphate phospho alpha D ribosyltransferase (EC 2.4.2.9), encoded by (kb|g.32187.CDS.2201) and (kb|g.32187.CDS.4813 or kb|g.32187.CDS.217 or kb|g.32187.CDS.2201).
- H2O + 2 ATP + L-Glutamine + H2CO3 -> 2 ADP + Phosphate + L-Glutamate + 2 H+ + Carbamoylphosphate in the cytosol_0. hydrogen carbonate L glutamine amido ligase ADP forming carbamate phosphorylating (EC 6.3.5.5), encoded by (kb|g.32187.CDS.5298) and (kb|g.32187.CDS.5112).
- L-Aspartate + Carbamoylphosphate -> Phosphate + H+ + N-Carbamoyl-L-aspartate in the cytosol_0. Carbamoyl-phosphate:L-aspartate carbamoyltransferase (EC 2.1.3.2), encoded by kb|g.32187.CDS.3319.
- ATP + Cytidine <-> ADP + CMP + H+ in the cytosol_0. ATP:cytidine 5'-phosphotransferase (EC 2.7.1.-, 2.7.1.213, 2.7.1.48), encoded by kb|g.32187.CDS.2013.
- H2O + H+ + Deoxycytidine -> NH3 + Deoxyuridine in the cytosol_0. Deoxycytidine aminohydrolase (EC 3.5.4.14, 3.5.4.5), encoded by kb|g.32187.CDS.36.
- H2O + Hydrouracil -> H+ + 3-Ureidopropanoate in the cytosol_0. 5,6-Dihydrouracil amidohydrolase (EC 3.5.2.2), encoded by kb|g.32187.CDS.2605 or kb|g.32187.CDS.5369.
- H2O + H+ + Cytidine -> NH3 + Uridine in the cytosol_0. Cytidine aminohydrolase (EC 3.5.4.5), encoded by kb|g.32187.CDS.36.
- H2O + Dihydrothymine -> H+ + 3-Ureidoisobutyrate in the cytosol_0. 5,6-Dihydrothymine amidohydrolase (EC 3.5.2.2), encoded by kb|g.32187.CDS.5369 or kb|g.32187.CDS.2605.
- ATP + UDP <-> ADP + UTP in the cytosol_0. ATP UDP phosphotransferase (EC 2.7.4.6), encoded by kb|g.32187.CDS.3113.
- H2O + ATP + L-Glutamine + UTP -> ADP + Phosphate + L-Glutamate + CTP + 2 H+ in the cytosol_0. UTP L glutamine amido ligase ADP forming (EC 6.3.4.2), encoded by ((kb|g.32187.CDS.4439)) or ((kb|g.32187.CDS.4847)).
- UTP + Cytidine <-> UDP + CMP + H+ in the cytosol_0. UTP:cytidine 5'-phosphotransferase (EC 2.7.1.48), encoded by kb|g.32187.CDS.2013.